Phosphatidylcholine Biosynthesis PC(22:4(7Z,10Z,13Z,16Z)/18:3(9Z,12Z,15Z)) (SMP0166684)

Organism: Rattus norvegicus
Category: Metabolite Pathway / Metabolic

Reactions among these elements:
1. Ethanolamine + Adenosine triphosphate => O-Phosphoethanolamine + Adenosine diphosphate + Hydrogen Ion; catalyst: Choline/ethanolamine kinase (Chka)
2. Cytidine triphosphate + O-Phosphoethanolamine => Pyrophosphate + CDP-ethanolamine; catalyst: Ethanolamine-phosphate cytidylyltransferase (Pcyt2)
3. CDP-ethanolamine + DG(22:4(7Z,10Z,13Z,16Z)/18:3(9Z,12Z,15Z)/0:0) => Cytidine monophosphate + PE(22:4(7Z,10Z,13Z,16Z)/18:3(9Z,12Z,15Z)); catalyst: Choline/ethanolaminephosphotransferase
4. S-Adenosylmethionine + PE(22:4(7Z,10Z,13Z,16Z)/18:3(9Z,12Z,15Z)) => S-Adenosylhomocysteine + PE-NMe(22:4(7Z,10Z,13Z,16Z)/18:3(9Z,12Z,15Z)); catalyst: Phosphatidylethanolamine N-methyltransferase
5. PE-NMe(22:4(7Z,10Z,13Z,16Z)/18:3(9Z,12Z,15Z)) + S-Adenosylmethionine => PE-NMe2(22:4(7Z,10Z,13Z,16Z)/18:3(9Z,12Z,15Z)) + S-Adenosylhomocysteine; catalyst: Phosphatidylethanolamine N-methyltransferase
6. S-Adenosylmethionine + PE-NMe2(22:4(7Z,10Z,13Z,16Z)/18:3(9Z,12Z,15Z)) => S-Adenosylhomocysteine + PC(22:4(7Z,10Z,13Z,16Z)/18:3(9Z,12Z,15Z)); catalyst: Phosphatidylethanolamine N-methyltransferase
7. Choline + Adenosine triphosphate => Phosphorylcholine + Adenosine diphosphate; catalyst: Choline/ethanolamine kinase (Chka)
8. Phosphorylcholine + Cytidine triphosphate + Hydrogen Ion => CDP-Choline + Pyrophosphate; catalyst: Choline-phosphate cytidylyltransferase (Pcyt1a)
9. CDP-Choline + DG(22:4(7Z,10Z,13Z,16Z)/18:3(9Z,12Z,15Z)/0:0) => Cytidine monophosphate + Hydrogen Ion + PC(22:4(7Z,10Z,13Z,16Z)/18:3(9Z,12Z,15Z)); catalyst: Choline/ethanolaminephosphotransferase
10. Phosphorylcholine => CDP-Choline; catalyst: Choline-phosphate cytidylyltransferase A (Pcyt2)
11. PS(22:4(7Z,10Z,13Z,16Z)/18:3(9Z,12Z,15Z)) => PE(22:4(7Z,10Z,13Z,16Z)/18:3(9Z,12Z,15Z)) + Carbon dioxide; catalyst: Phosphatidylserine decarboxylase

Proteins:
Ethanolamine-phosphate cytidylyltransferase (Pcyt2, Q6AZ30); Ethanolamine-phosphate cytidylyltransferase (Pcyt2, O88637); Phosphatidylethanolamine N-methyltransferase (Pemt, Q08388); Phosphatidylethanolamine N-methyltransferase (Pemt, Q5BK89); Choline-phosphate cytidylyltransferase; Choline/ethanolamine kinase; Choline/EthanolaminePhosphoTransferase

Genes in the diagram:
Pcyt1b, Etnk2, Selenoi, Pisd

Metabolites:
Adenosine diphosphate; Adenosine triphosphate; Carbon dioxide; CDP-Choline; CDP-ethanolamine; Choline; Cytidine monophosphate; Cytidine triphosphate; DG(22:4(7Z,10Z,13Z,16Z)/18:3(9Z,12Z,15Z)/0:0); Ethanolamine; Hydrogen Ion; O-Phosphoethanolamine; PC(22:4(7Z,10Z,13Z,16Z)/18:3(9Z,12Z,15Z)); PE(22:4(7Z,10Z,13Z,16Z)/18:3(9Z,12Z,15Z)); PE-NMe(22:4(7Z,10Z,13Z,16Z)/18:3(9Z,12Z,15Z)); PE-NMe2(22:4(7Z,10Z,13Z,16Z)/18:3(9Z,12Z,15Z)); Phosphorylcholine; PS(22:4(7Z,10Z,13Z,16Z)/18:3(9Z,12Z,15Z)); Pyrophosphate; S-Adenosylhomocysteine; S-Adenosylmethionine

Description:
Phosphatidylcholines (PC) are a class of phospholipids that incorporate a phosphocholine headgroup into a diacylglycerol backbone. They are the most abundant phospholipid in eukaryotic cell membranes and has both structural and signalling roles. In eukaryotes, there exist two phosphatidylcholine biosynthesis pathways: the Kennedy pathway and the methylation pathway. The Kennedy pathway begins with the direct phosphorylation of free choline into phosphocholine followed by conversion into CDP-choline and subsequently phosphatidylcholine. It is the major synthesis route in animals. The methylation pathway involves the 3 successive methylations of phosphatidylethanolamine to form phosphatidylcholine. The first reaction of the Kennedy pathway involves the cytosol-localized enzyme choline/ethanolamine kinase catalyzing the conversion of choline into phosphocholine. Second, choline-phosphate cytidylyltransferase, localized to the endoplasmic reticulum membrane, catalyzes the conversion of phosphocholine to CDP-choline. Last, choline/ethanolaminephosphotransferase catalyzes phosphatidylcholine biosynthesis from CDP-choline. It requires either magnesium or manganese ions as cofactors. A parallel Kennedy pathway forms phosphatidylethanolamine from ethanolamine - the only difference being a different enzyme, ethanolamine-phosphate cytidylyltransferase, catalyzing the second step. Phosphatidylethanolamine is also synthesized from phosphatidylserine in the mitochondrial membrane by phosphatidylserine decarboxylase. Phosphatidylethanolamine funnels into the methylation pathway in which phosphatidylethanolamine N-methyltransferase (PEMT) then catalyzes three sequential N-methylation steps to convert phosphatidylethanolamine to phosphatidylcholine. PEMT uses S-adenosyl-L-methionine as a methyl donor.

References:
PMID 10493918, PMID 15489334, PMID 22673903, PMID 15057822, PMID 15632090